Fatty acid metabolism - Paenisporosarcina cavernae
KEGG pathway paek01212
Organism: Paenisporosarcina cavernae (Prokaryotes > Bacteria > Bacilli > Paenisporosarcina)
The steps and any description are KEGG's general ones. This genome's genes are matched to them by orthology.
Only part of this genome's gene assignments is listed here.
Class: Pathway map

Fatty acid biosynthesis, elongation (module M00083, complete in this genome)
Step 1: Acetyl-[acyl-carrier protein] + Malonyl-[acyl-carrier protein] => Acetoacetyl-[acp]. Acetyl-[acyl-carrier protein] + Malonyl-[acyl-carrier protein] <=> Acetoacetyl-[acp] + CO2 + Acyl-carrier protein (R04355, EC 2.3.1.179). Catalysed by 3-oxoacyl-[acyl-carrier-protein] synthase II: fabF (D3873_03640).
Step 2: Acetoacetyl-[acp] => (3R)-3-Hydroxybutanoyl-[acyl-carrier protein]. (3R)-3-Hydroxybutanoyl-[acyl-carrier protein] + NADP+ <=> Acetoacetyl-[acp] + NADPH + H+ (R04533, EC 1.1.1.100). Catalysed by 3-oxoacyl-[acyl-carrier protein] reductase: fabG (D3873_04690), D3873_05175, D3873_12100, D3873_12820.
Step 3: (3R)-3-Hydroxybutanoyl-[acyl-carrier protein] => But-2-enoyl-[acyl-carrier protein]. (3R)-3-Hydroxybutanoyl-[acyl-carrier protein] <=> But-2-enoyl-[acyl-carrier protein] + H2O (R04428, EC 4.2.1.59). Catalysed by 3-hydroxyacyl-[acyl-carrier-protein] dehydratase: fabZ (D3873_02785).
Step 4: But-2-enoyl-[acyl-carrier protein] => Butyryl-[acp]. Butyryl-[acp] + NAD+ <=> But-2-enoyl-[acyl-carrier protein] + NADH + H+ (R04429, EC 1.3.1.9). Catalysed by enoyl-[acyl-carrier protein] reductase I: fabI (D3873_03750). Alternatively: Butyryl-[acp] + NADP+ <=> But-2-enoyl-[acyl-carrier protein] + NADPH + H+ (R04430, EC 1.3.1.10, 1.3.1.104). Catalysed by enoyl-[acyl-carrier protein] reductase I: fabI; enoyl-[acyl-carrier protein] reductase III: fabL (D3873_10330).
Step 5: Butyryl-[acp] + Malonyl-[acyl-carrier protein] => 3-Oxohexanoyl-[acp]. Butyryl-[acp] + Malonyl-[acyl-carrier protein] <=> 3-Oxohexanoyl-[acp] + CO2 + Acyl-carrier protein (R04952, EC 2.3.1.179). Catalysed by 3-oxoacyl-[acyl-carrier-protein] synthase II: fabF.
Step 6: 3-Oxohexanoyl-[acp] => (3R)-3-Hydroxyhexanoyl-[acyl-carrier protein]. (3R)-3-Hydroxyhexanoyl-[acyl-carrier protein] + NADP+ <=> 3-Oxohexanoyl-[acp] + NADPH + H+ (R04953, EC 1.1.1.100). Catalysed by 3-oxoacyl-[acyl-carrier protein] reductase: fabG, D3873_05175, D3873_12100, D3873_12820.
Step 7: (3R)-3-Hydroxyhexanoyl-[acyl-carrier protein] => trans-Hex-2-enoyl-[acp]. (3R)-3-Hydroxyhexanoyl-[acyl-carrier protein] <=> trans-Hex-2-enoyl-[acp] + H2O (R04954, EC 4.2.1.59). Catalysed by 3-hydroxyacyl-[acyl-carrier-protein] dehydratase: fabZ.
Step 8: trans-Hex-2-enoyl-[acp] => Hexanoyl-[acp]. Hexanoyl-[acp] + NAD+ <=> trans-Hex-2-enoyl-[acp] + NADH + H+ (R04955, EC 1.3.1.9). Catalysed by enoyl-[acyl-carrier protein] reductase I: fabI. Alternatively: Hexanoyl-[acp] + NADP+ <=> trans-Hex-2-enoyl-[acp] + NADPH + H+ (R04956, EC 1.3.1.10, 1.3.1.104). Catalysed by enoyl-[acyl-carrier protein] reductase I: fabI; enoyl-[acyl-carrier protein] reductase III: fabL.
Step 9: Hexanoyl-[acp] + Malonyl-[acyl-carrier protein] => 3-Oxooctanoyl-[acp]. Hexanoyl-[acp] + Malonyl-[acyl-carrier protein] <=> 3-Oxooctanoyl-[acp] + CO2 + Acyl-carrier protein (R04957, EC 2.3.1.179). Catalysed by 3-oxoacyl-[acyl-carrier-protein] synthase II: fabF.
Step 10: 3-Oxooctanoyl-[acp] => (3R)-3-Hydroxyoctanoyl-[acyl-carrier protein]. (3R)-3-Hydroxyoctanoyl-[acyl-carrier protein] + NADP+ <=> 3-Oxooctanoyl-[acp] + NADPH + H+ (R04536, EC 1.1.1.100). Catalysed by 3-oxoacyl-[acyl-carrier protein] reductase: fabG, D3873_05175, D3873_12100, D3873_12820.
Step 11: (3R)-3-Hydroxyoctanoyl-[acyl-carrier protein] => trans-Oct-2-enoyl-[acp]. (3R)-3-Hydroxyoctanoyl-[acyl-carrier protein] <=> trans-Oct-2-enoyl-[acp] + H2O (R04537, EC 4.2.1.59). Catalysed by 3-hydroxyacyl-[acyl-carrier-protein] dehydratase: fabZ.
Step 12: trans-Oct-2-enoyl-[acp] => Octanoyl-[acp]. Octanoyl-[acp] + NAD+ <=> trans-Oct-2-enoyl-[acp] + NADH + H+ (R04958, EC 1.3.1.9). Catalysed by enoyl-[acyl-carrier protein] reductase I: fabI. Alternatively: Octanoyl-[acp] + NADP+ <=> trans-Oct-2-enoyl-[acp] + NADPH + H+ (R04959, EC 1.3.1.10, 1.3.1.104). Catalysed by enoyl-[acyl-carrier protein] reductase I: fabI; enoyl-[acyl-carrier protein] reductase III: fabL.
Step 13: Octanoyl-[acp] + Malonyl-[acyl-carrier protein] => 3-Oxodecanoyl-[acp]. Octanoyl-[acp] + Malonyl-[acyl-carrier protein] <=> 3-Oxodecanoyl-[acp] + CO2 + Acyl-carrier protein (R04960, EC 2.3.1.179). Catalysed by 3-oxoacyl-[acyl-carrier-protein] synthase II: fabF.
Step 14: 3-Oxodecanoyl-[acp] => (3R)-3-Hydroxydecanoyl-[acyl-carrier protein]. (3R)-3-Hydroxydecanoyl-[acyl-carrier protein] + NADP+ <=> 3-Oxodecanoyl-[acp] + NADPH (R04534, EC 1.1.1.100). Catalysed by 3-oxoacyl-[acyl-carrier protein] reductase: fabG, D3873_05175, D3873_12100, D3873_12820.
Step 15: (3R)-3-Hydroxydecanoyl-[acyl-carrier protein] => trans-Dec-2-enoyl-[acp]. (3R)-3-Hydroxydecanoyl-[acyl-carrier protein] <=> trans-Dec-2-enoyl-[acp] + H2O (R04535, EC 4.2.1.59). Catalysed by 3-hydroxyacyl-[acyl-carrier-protein] dehydratase: fabZ.
Step 16: trans-Dec-2-enoyl-[acp] => Decanoyl-[acp]. Decanoyl-[acp] + NAD+ <=> trans-Dec-2-enoyl-[acp] + NADH + H+ (R04961, EC 1.3.1.9). Catalysed by enoyl-[acyl-carrier protein] reductase I: fabI. Alternatively: Decanoyl-[acp] + NADP+ <=> trans-Dec-2-enoyl-[acp] + NADPH + H+ (R04962, EC 1.3.1.10, 1.3.1.104). Catalysed by enoyl-[acyl-carrier protein] reductase I: fabI; enoyl-[acyl-carrier protein] reductase III: fabL.
Step 17: Decanoyl-[acp] + Malonyl-[acyl-carrier protein] => 3-Oxododecanoyl-[acp]. Decanoyl-[acp] + Malonyl-[acyl-carrier protein] <=> 3-Oxododecanoyl-[acp] + CO2 + Acyl-carrier protein (R04963, EC 2.3.1.179). Catalysed by 3-oxoacyl-[acyl-carrier-protein] synthase II: fabF.
Step 18: 3-Oxododecanoyl-[acp] => (3R)-3-Hydroxydodecanoyl-[acyl-carrier protein]. (3R)-3-Hydroxydodecanoyl-[acyl-carrier protein] + NADP+ <=> 3-Oxododecanoyl-[acp] + NADPH + H+ (R04964, EC 1.1.1.100). Catalysed by 3-oxoacyl-[acyl-carrier protein] reductase: fabG, D3873_05175, D3873_12100, D3873_12820.
Step 19: (3R)-3-Hydroxydodecanoyl-[acyl-carrier protein] => trans-Dodec-2-enoyl-[acp]. (3R)-3-Hydroxydodecanoyl-[acyl-carrier protein] <=> trans-Dodec-2-enoyl-[acp] + H2O (R04965, EC 4.2.1.59). Catalysed by 3-hydroxyacyl-[acyl-carrier-protein] dehydratase: fabZ.
Step 20: trans-Dodec-2-enoyl-[acp] => Dodecanoyl-[acyl-carrier protein]. Dodecanoyl-[acyl-carrier protein] + NAD+ <=> trans-Dodec-2-enoyl-[acp] + NADH + H+ (R04724, EC 1.3.1.9). Catalysed by enoyl-[acyl-carrier protein] reductase I: fabI. Alternatively: Dodecanoyl-[acyl-carrier protein] + NADP+ <=> trans-Dodec-2-enoyl-[acp] + NADPH + H+ (R04725, EC 1.3.1.10, 1.3.1.104). Catalysed by enoyl-[acyl-carrier protein] reductase I: fabI; enoyl-[acyl-carrier protein] reductase III: fabL.
Step 21: Dodecanoyl-[acyl-carrier protein] + Malonyl-[acyl-carrier protein] => 3-Oxotetradecanoyl-[acp]. Dodecanoyl-[acyl-carrier protein] + Malonyl-[acyl-carrier protein] <=> 3-Oxotetradecanoyl-[acp] + CO2 + Acyl-carrier protein (R04726, EC 2.3.1.179). Catalysed by 3-oxoacyl-[acyl-carrier-protein] synthase II: fabF.
Step 22: 3-Oxotetradecanoyl-[acp] => (3R)-3-Hydroxytetradecanoyl-[acyl-carrier protein]. (3R)-3-Hydroxytetradecanoyl-[acyl-carrier protein] + NADP+ <=> 3-Oxotetradecanoyl-[acp] + NADPH + H+ (R04566, EC 1.1.1.100). Catalysed by 3-oxoacyl-[acyl-carrier protein] reductase: fabG, D3873_05175, D3873_12100, D3873_12820.
Step 23: (3R)-3-Hydroxytetradecanoyl-[acyl-carrier protein] => trans-Tetradec-2-enoyl-[acp]. (3R)-3-Hydroxytetradecanoyl-[acyl-carrier protein] <=> trans-Tetradec-2-enoyl-[acp] + H2O (R04568, EC 4.2.1.59). Catalysed by 3-hydroxyacyl-[acyl-carrier-protein] dehydratase: fabZ.
Step 24: trans-Tetradec-2-enoyl-[acp] => Tetradecanoyl-[acp]. Tetradecanoyl-[acp] + NAD+ <=> trans-Tetradec-2-enoyl-[acp] + NADH + H+ (R04966, EC 1.3.1.9). Catalysed by enoyl-[acyl-carrier protein] reductase I: fabI. Alternatively: Tetradecanoyl-[acp] + NADP+ <=> trans-Tetradec-2-enoyl-[acp] + NADPH + H+ (R04967, EC 1.3.1.10, 1.3.1.104). Catalysed by enoyl-[acyl-carrier protein] reductase I: fabI; enoyl-[acyl-carrier protein] reductase III: fabL.
Step 25: Tetradecanoyl-[acp] + Malonyl-[acyl-carrier protein] => 3-Oxohexadecanoyl-[acp]. Tetradecanoyl-[acp] + Malonyl-[acyl-carrier protein] <=> 3-Oxohexadecanoyl-[acp] + CO2 + Acyl-carrier protein (R04968, EC 2.3.1.179). Catalysed by 3-oxoacyl-[acyl-carrier-protein] synthase II: fabF.
Step 26: 3-Oxohexadecanoyl-[acp] => (3R)-3-Hydroxypalmitoyl-[acyl-carrier protein]. (3R)-3-Hydroxypalmitoyl-[acyl-carrier protein] + NADP+ <=> 3-Oxohexadecanoyl-[acp] + NADPH + H+ (R04543, EC 1.1.1.100). Catalysed by 3-oxoacyl-[acyl-carrier protein] reductase: fabG, D3873_05175, D3873_12100, D3873_12820.
Step 27: (3R)-3-Hydroxypalmitoyl-[acyl-carrier protein] => trans-Hexadec-2-enoyl-[acp]. (3R)-3-Hydroxypalmitoyl-[acyl-carrier protein] <=> trans-Hexadec-2-enoyl-[acp] + H2O (R04544, EC 4.2.1.59). Catalysed by 3-hydroxyacyl-[acyl-carrier-protein] dehydratase: fabZ.
Step 28: trans-Hexadec-2-enoyl-[acp] => Hexadecanoyl-[acp]. Hexadecanoyl-[acp] + NAD+ <=> trans-Hexadec-2-enoyl-[acp] + NADH + H+ (R04969, EC 1.3.1.9). Catalysed by enoyl-[acyl-carrier protein] reductase I: fabI. Alternatively: Hexadecanoyl-[acp] + NADP+ <=> trans-Hexadec-2-enoyl-[acp] + NADPH + H+ (R04970, EC 1.3.1.10, 1.3.1.104). Catalysed by enoyl-[acyl-carrier protein] reductase I: fabI; enoyl-[acyl-carrier protein] reductase III: fabL.

beta-Oxidation (module M00087, complete in this genome)
Step 1: Palmitoyl-CoA => trans-Hexadec-2-enoyl-CoA. Palmitoyl-CoA + FAD <=> trans-Hexadec-2-enoyl-CoA + FADH2 (R01279, EC 1.3.8.7). Catalysed by acyl-CoA dehydrogenase: D3873_01805.
Step 2: trans-Hexadec-2-enoyl-CoA <=> (S)-3-Hydroxyhexadecanoyl-CoA. Reaction R04738.
Step 3: (S)-3-Hydroxyhexadecanoyl-CoA <=> 3-Oxopalmitoyl-CoA. (S)-3-Hydroxyhexadecanoyl-CoA + NAD+ <=> 3-Oxopalmitoyl-CoA + NADH + H+ (R04737, EC 1.1.1.35). Catalysed by 3-hydroxyacyl-CoA dehydrogenase: D3873_09280.
Step 4: 3-Oxopalmitoyl-CoA <=> Tetradecanoyl-CoA + Acetyl-CoA. Reaction R03991.
Step 5: Tetradecanoyl-CoA => trans-Tetradec-2-enoyl-CoA. Tetradecanoyl-CoA + FAD <=> trans-Tetradec-2-enoyl-CoA + FADH2 (R03990, EC 1.3.8.7). Catalysed by acyl-CoA dehydrogenase: D3873_01805.
Step 6: trans-Tetradec-2-enoyl-CoA <=> (S)-3-Hydroxytetradecanoyl-CoA. Reaction R04740.
Step 7: (S)-3-Hydroxytetradecanoyl-CoA <=> 3-Oxotetradecanoyl-CoA. (S)-3-Hydroxytetradecanoyl-CoA + NAD+ <=> 3-Oxotetradecanoyl-CoA + NADH (R04739, EC 1.1.1.35). Catalysed by 3-hydroxyacyl-CoA dehydrogenase: D3873_09280.
Step 8: 3-Oxotetradecanoyl-CoA <=> Lauroyl-CoA + Acetyl-CoA. Reaction R03858.
Step 9: Lauroyl-CoA => 2-trans-Dodecenoyl-CoA. Lauroyl-CoA + FAD <=> 2-trans-Dodecenoyl-CoA + FADH2 (R03857, EC 1.3.8.7). Catalysed by acyl-CoA dehydrogenase: D3873_01805.
Step 10: 2-trans-Dodecenoyl-CoA <=> (S)-3-Hydroxydodecanoyl-CoA. Reaction R04170.
Step 11: (S)-3-Hydroxydodecanoyl-CoA <=> 3-Oxododecanoyl-CoA. (S)-3-Hydroxydodecanoyl-CoA + NAD+ <=> 3-Oxododecanoyl-CoA + NADH + H+ (R04741, EC 1.1.1.35). Catalysed by 3-hydroxyacyl-CoA dehydrogenase: D3873_09280.
Step 12: 3-Oxododecanoyl-CoA <=> Decanoyl-CoA + Acetyl-CoA. Reaction R04742.
Step 13: Decanoyl-CoA => trans-Dec-2-enoyl-CoA. Decanoyl-CoA + FAD <=> trans-Dec-2-enoyl-CoA + FADH2 (R04754, EC 1.3.8.7). Catalysed by acyl-CoA dehydrogenase: D3873_01805.
Step 14: trans-Dec-2-enoyl-CoA <=> (S)-Hydroxydecanoyl-CoA. Reaction R04744.
Step 15: (S)-Hydroxydecanoyl-CoA <=> 3-Oxodecanoyl-CoA. (S)-Hydroxydecanoyl-CoA + NAD+ <=> 3-Oxodecanoyl-CoA + NADH + H+ (R04743, EC 1.1.1.35). Catalysed by 3-hydroxyacyl-CoA dehydrogenase: D3873_09280.
Step 16: 3-Oxodecanoyl-CoA <=> Octanoyl-CoA + Acetyl-CoA. Reaction R03778.
Step 17: Octanoyl-CoA => trans-Oct-2-enoyl-CoA. Octanoyl-CoA + FAD <=> trans-Oct-2-enoyl-CoA + FADH2 (R03777, EC 1.3.8.7). Catalysed by acyl-CoA dehydrogenase: D3873_01805.
Step 18: trans-Oct-2-enoyl-CoA <=> (S)-3-Hydroxyoctanoyl-CoA. Reaction R04746.
Step 19: (S)-3-Hydroxyoctanoyl-CoA <=> 3-Oxooctanoyl-CoA. (S)-3-Hydroxyoctanoyl-CoA + NAD+ <=> 3-Oxooctanoyl-CoA + NADH + H+ (R04745, EC 1.1.1.35). Catalysed by 3-hydroxyacyl-CoA dehydrogenase: D3873_09280.
Step 20: 3-Oxooctanoyl-CoA <=> Hexanoyl-CoA + Acetyl-CoA. Reaction R04747.
Step 21: Hexanoyl-CoA => trans-Hex-2-enoyl-CoA. Hexanoyl-CoA + FAD <=> trans-Hex-2-enoyl-CoA + FADH2 (R04751, EC 1.3.8.1, 1.3.8.7). Catalysed by butyryl-CoA dehydrogenase: D3873_02540; acyl-CoA dehydrogenase: D3873_01805.
Step 22: trans-Hex-2-enoyl-CoA <=> (S)-Hydroxyhexanoyl-CoA. Reaction R04749.
Step 23: (S)-Hydroxyhexanoyl-CoA <=> 3-Oxohexanoyl-CoA. (S)-Hydroxyhexanoyl-CoA + NAD+ <=> 3-Oxohexanoyl-CoA + NADH + H+ (R04748, EC 1.1.1.35). Catalysed by 3-hydroxyacyl-CoA dehydrogenase: D3873_09280.
Step 24: 3-Oxohexanoyl-CoA <=> Butanoyl-CoA + Acetyl-CoA. Acetyl-CoA + Butanoyl-CoA <=> CoA + 3-Oxohexanoyl-CoA (R01177, EC 2.3.1.9). Catalysed by acetyl-CoA C-acetyltransferase: D3873_02525, D3873_05355.
Step 25: Butanoyl-CoA <=> Crotonoyl-CoA. Butanoyl-CoA + FAD <=> FADH2 + Crotonoyl-CoA (R01175, EC 1.3.8.1, 1.3.8.7). Catalysed by butyryl-CoA dehydrogenase: D3873_02540; acyl-CoA dehydrogenase: D3873_01805.
Step 26: Crotonoyl-CoA <=> (S)-3-Hydroxybutanoyl-CoA. Reaction R03026.
Step 27: (S)-3-Hydroxybutanoyl-CoA <=> Acetoacetyl-CoA. (S)-3-Hydroxybutanoyl-CoA + NAD+ <=> Acetoacetyl-CoA + NADH + H+ (R01975, EC 1.1.1.35). Catalysed by 3-hydroxyacyl-CoA dehydrogenase: D3873_09280.
Step 28: Acetoacetyl-CoA <=> Acetyl-CoA. 2 Acetyl-CoA <=> CoA + Acetoacetyl-CoA (R00238, EC 2.3.1.9). Catalysed by acetyl-CoA C-acetyltransferase: D3873_02525, D3873_05355.

Fatty acid biosynthesis, initiation (module M00082, complete in this genome)
Step 1: Acetyl-CoA => Malonyl-CoA. ATP + Acetyl-CoA + HCO3- <=> ADP + Orthophosphate + Malonyl-CoA (R00742, EC 6.4.1.2). Catalysed by acetyl-CoA carboxylase, biotin carboxylase subunit: D3873_04365, accC (D3873_06470); acetyl-CoA carboxylase carboxyl transferase subunit alpha: D3873_07975; acetyl-CoA carboxylase carboxyl transferase subunit beta: D3873_07980; acetyl-CoA carboxylase biotin carboxyl carrier protein: D3873_04370, accB (D3873_06475).
Step 2: Malonyl-CoA => Malonyl-[acyl-carrier protein]. Malonyl-CoA + Acyl-carrier protein <=> CoA + Malonyl-[acyl-carrier protein] (R01626, EC 2.3.1.39). Catalysed by [acyl-carrier-protein] S-malonyltransferase: fabD (D3873_04685).
Step 3: From the substrate of step 1: Acetyl-CoA => Acetyl-[acyl-carrier protein]. Reaction R01624.
Step 4: Acetyl-[acyl-carrier protein] + Malonyl-[acyl-carrier protein] => Acetoacetyl-[acp]. Reaction R04355 (fabF), as in step 1 of module M00083.
* Alternative to steps 3-4: Acetyl-CoA + Malonyl-[acyl-carrier protein] => Acetoacetyl-[acp]. Acetyl-CoA + Malonyl-[acyl-carrier protein] <=> Acetoacetyl-[acp] + CoA + CO2 (R10707, EC 2.3.1.180). Catalysed by 3-oxoacyl-[acyl-carrier-protein] synthase III: D3873_03635.

Further reactions
* Hexadecanoic acid => Palmitoyl-CoA. ATP + Hexadecanoic acid + CoA <=> AMP + Palmitoyl-CoA + Diphosphate (R01280, EC 6.2.1.3). Catalysed by long-chain-fatty-acid---CoA ligase: D3873_07780, D3873_09825, D3873_10665.
* Hexadecanoyl-[acp] => 3-Oxostearoyl-[acp]. Hexadecanoyl-[acp] + Malonyl-[acyl-carrier protein] <=> 3-Oxostearoyl-[acp] + Acyl-carrier protein + CO2 (R07762, EC 2.3.1.179). Catalysed by 3-oxoacyl-[acyl-carrier-protein] synthase II: fabF.
* 3-Oxostearoyl-[acp] => (3R)-3-Hydroxyoctadecanoyl-[acyl-carrier protein]. 3-Oxostearoyl-[acp] + NADPH + H+ <=> (3R)-3-Hydroxyoctadecanoyl-[acyl-carrier protein] + NADP+ (R07763, EC 1.1.1.100). Catalysed by 3-oxoacyl-[acyl-carrier protein] reductase: fabG, D3873_05175, D3873_12100, D3873_12820.
* (3R)-3-Hydroxyoctadecanoyl-[acyl-carrier protein] => (2E)-Octadecenoyl-[acp]. (3R)-3-Hydroxyoctadecanoyl-[acyl-carrier protein] <=> (2E)-Octadecenoyl-[acp] + H2O (R07764, EC 2.3.1.-, 4.2.1.-). Catalysed by 3-hydroxyacyl-[acyl-carrier-protein] dehydratase: fabZ.
* (2E)-Octadecenoyl-[acp] => Octadecanoyl-[acyl-carrier protein]. (2E)-Octadecenoyl-[acp] + NADH + H+ <=> Octadecanoyl-[acyl-carrier protein] + NAD+ (R07765, EC 1.3.1.9). Catalysed by enoyl-[acyl-carrier protein] reductase I: fabI.

Modules complete in this genome
* beta-Oxidation, acyl-CoA synthesis (M00086)
* Fatty acid biosynthesis, initiation (M00082)
* Fatty acid biosynthesis, elongation (M00083)
* beta-Oxidation (M00087)
